One subsystem of 2104.332 (emmamglass/ProbioticsAndWomensHealth), a genome-scale metabolic model of Mycoplasmoides pneumoniae: 4 reactions and 3 genes.
The model file names no subsystems; reactions are grouped by the subsystem or pathway that their identifiers have in BiGG, VMH, KEGG or MetaCyc, so a group may be only a fragment of its pathway.
The model names genes by KEGG entries, such as mdv:C5Q96_00430. These are probably homologs, not this organism's own genes.

reaction | equation | compartment | EC | gene rule | PMID
2-keto-4-methylthiobutyrate transamination | 4-methylthio 2-oxobutyrate + L-Glutamate <-> 2-Oxoglutarate + L-Methionine | cytosol | 2.6.1.5, 2.6.1.57 | mdv:C5Q96_00430 | -
Methionine Adenosyltransferase | L-Methionine + H2O + ATP -> S-Adenosyl-L-methionine + Phosphate + PPi + H+ | cytosol | 2.5.1.6 | mpn:MPN060 | -
5-Methyltetrahydrofolate--Homocysteine S-Methyltransferase | Homocysteine + 5-Methyltetrahydrofolate <-> L-Methionine + Tetrahydrofolate | cytosol | 2.1.1.13 | - | -
3-Mercaptolactate:NAD+ oxidoreductase | 3-Mercaptolactate + NAD <-> Mercaptopyruvate + NADH + H+ | cytosol | 1.1.1.27 | mpj:MPNE_0786 | -

Subsystem: Cysteine and methionine metabolism